Primary bile acid biosynthesis in Lactiplantibacillus plantarum
Subsystem of Lactobacillus plantarum strain NCU116 (Tjmoutinho/Lactobacillus), a genome-scale metabolic model of Lactiplantibacillus plantarum. It holds 6 reactions and 5 genes.
The model file names no subsystems; reactions are grouped by the subsystem or pathway that their identifiers have in BiGG, VMH, KEGG or MetaCyc, so a group may be only a fragment of its pathway.

- H2O + Taurochenodeoxycholate ⇌ Taurine + Chenodiol in the cytosol. chenodeoxycholoyltaurine amidohydrolase (EC 3.5.1.24, 3.5.1.74), encoded by 1590_._269_._peg_._2594.
- H2O + Taurocholate ⇌ Taurine + Cholate in the cytosol. Taurocholate amidohydrolase (EC 3.5.1.24), encoded by 1590_._269_._peg_._2594.
- H2O + Glycocholate ⇌ Glycine + Cholate in the cytosol. Glycocholate amidohydrolase (EC 3.5.1.24), encoded by 1590_._269_._peg_._2594.
- H2O + Glycochenodeoxycholate ⇌ Glycine + Chenodiol in the cytosol. Glycochenodeoxycholate amidohydrolase (EC 3.5.1.24), encoded by 1590_._269_._peg_._2594.
- Propionyl-CoA + Choloyl-CoA ⇌ CoA + 3alpha,7alpha,12alpha-Trihydroxy-5beta-24-oxocholestanoyl-CoA in the cytosol. 3alpha,7alpha,12alpha-trihydroxy-5beta-cholanoyl-CoA:propanoyl-CoA C-acyltransferase (EC 2.3.1.176), encoded by 1590_._269_._peg_._1814 or 1590_._269_._peg_._1906 or 1590_._269_._peg_._2640 or 1590_._269_._peg_._772.
- Propionyl-CoA + Chenodeoxycholoyl-CoA ⇌ CoA + 3alpha,7alpha-Dihydroxy-5beta-24-oxocholestanoyl-CoA in the cytosol. Propanoyl-CoA:acetyl-CoA C-acyltransferase (EC 2.3.1.176), encoded by 1590_._269_._peg_._1814 or 1590_._269_._peg_._1906 or 1590_._269_._peg_._2640 or 1590_._269_._peg_._772.

Genes: 1590_._269_._peg_._2594, 1590_._269_._peg_._1814, 1590_._269_._peg_._1906, 1590_._269_._peg_._2640, 1590_._269_._peg_._772